AGORA2 Enterobacter nov ERR2221289: Propanoate metabolism
Organism: Enterobacter nov ERR2221289
7 reactions and 15 genes.

1. S Propane 1 2 diol dehydratase (12PPDSDH), EC 4.2.1.28
   (S)-propane-1,2-diol => H2O + Propanal  (cytosol)
   Genes: ERR2221289.contigs.RAST.CDS.3226 or ERR2221289.contigs.RAST.CDS.3228 or ERR2221289.contigs.RAST.CDS.3227

2. Acetoacetyl Coenzyme A:Acetate Coa-Transferase (AACOAT), EC 6.2.1.16
   Acetoacetate + ATP + CoA => Acetoacetyl-CoA + AMP + Diphosphate  (cytosol)
   Genes: unknown gene and (ERR2221289.contigs.RAST.CDS.2311 or ERR2221289.contigs.RAST.CDS.3346)

3. Methylmalonyl-CoA mutase (MMM2r), EC 5.4.99.2
   Succinyl-CoA <=> (R)-methylmalonyl-CoA(5-)  (cytosol)
   Genes: ERR2221289.contigs.RAST.CDS.510

4. 2-Oxobutanoate formate lyase (OBTFL), EC 2.3.1.54
   2-Oxobutanoate + CoA => Formate + Propanoyl-CoA  (cytosol)
   Genes: ERR2221289.contigs.RAST.CDS.2097 or ERR2221289.contigs.RAST.CDS.376 or ERR2221289.contigs.RAST.CDS.764 or ERR2221289.contigs.RAST.CDS.1195 or ERR2221289.contigs.RAST.CDS.4492

5. Phosphate acetyltransferase (PTA2), EC 2.3.1.8
   phosphate + Propanoyl-CoA => CoA + Propanoyl phosphate  (cytosol)
   Genes: ERR2221289.contigs.RAST.CDS.4261

6. Propionate kinase (PPAKr), EC 2.7.2.1
   ADP + Propanoyl phosphate <=> ATP + Propionate  (cytosol)
   Genes: ERR2221289.contigs.RAST.CDS.4260 or ERR2221289.contigs.RAST.CDS.3243

7. Acetate Coenzyme A Ligase (ADP-Forming) (ACCOAL), EC 6.2.1.13
   ATP + CoA + Propionate => ADP + phosphate + Propanoyl-CoA  (cytosol)
   Genes: unknown gene and ERR2221289.contigs.RAST.CDS.4898

Genes: ERR2221289.contigs.RAST.CDS.3226, ERR2221289.contigs.RAST.CDS.3228, ERR2221289.contigs.RAST.CDS.3227, ERR2221289.contigs.RAST.CDS.2311, ERR2221289.contigs.RAST.CDS.3346, ERR2221289.contigs.RAST.CDS.4898, ERR2221289.contigs.RAST.CDS.510, ERR2221289.contigs.RAST.CDS.2097, ERR2221289.contigs.RAST.CDS.376, ERR2221289.contigs.RAST.CDS.764, ERR2221289.contigs.RAST.CDS.1195, ERR2221289.contigs.RAST.CDS.4492, ERR2221289.contigs.RAST.CDS.4260, ERR2221289.contigs.RAST.CDS.3243, ERR2221289.contigs.RAST.CDS.4261